Threonine and Lysine Metabolism in Escherichia coli str. K-12 substr. MG1655
Subsystem of model_irr (antoniofranky/COCOA.jl), a genome-scale metabolic model of Escherichia coli str. K-12 substr. MG1655. It holds 23 reactions and 18 genes.

1. dihydrodipicolinate synthase (DHDPS), EC 4.2.1.52
   L-Aspartate 4-semialdehyde + Pyruvate => 2,3-Dihydrodipicolinate + 2 H2O + H+  (cytosol)
   Genes: dapA

2. dihydrodipicolinate reductase (NADPH) (DHDPRy), EC 1.3.1.26
   2,3-Dihydrodipicolinate + H+ + Nicotinamide adenine dinucleotide phosphate - reduced => Nicotinamide adenine dinucleotide phosphate + 2,3,4,5-Tetrahydrodipicolinate  (cytosol)
   Genes: dapB

3. tetrahydrodipicolinate succinylase (THDPS), EC 2.3.1.117
   H2O + Succinyl-CoA + 2,3,4,5-Tetrahydrodipicolinate => Coenzyme A + N-Succinyl-2-L-amino-6-oxoheptanedioate  (cytosol)
   Genes: dapD

4. succinyldiaminopimelate transaminase (SDPTA_b), EC 2.6.1.17
   L-Glutamate + N-Succinyl-2-L-amino-6-oxoheptanedioate => 2-Oxoglutarate + N-Succinyl-LL-2,6-diaminoheptanedioate  (cytosol)
   Genes: argD

5. succinyldiaminopimelate transaminase (SDPTA_f), EC 2.6.1.17
   2-Oxoglutarate + N-Succinyl-LL-2,6-diaminoheptanedioate => L-Glutamate + N-Succinyl-2-L-amino-6-oxoheptanedioate  (cytosol)
   Genes: argD

6. succinyl-diaminopimelate desuccinylase (SDPDS), EC 3.5.1.18
   H2O + N-Succinyl-LL-2,6-diaminoheptanedioate => LL-2,6-Diaminoheptanedioate + Succinate  (cytosol)
   Genes: dapE

7. diaminopimelate epimerase (DAPE_f), EC 5.1.1.7
   LL-2,6-Diaminoheptanedioate => meso-2,6-Diaminoheptanedioate  (cytosol)
   Genes: dapF

8. diaminopimelate epimerase (DAPE_b), EC 5.1.1.7
   meso-2,6-Diaminoheptanedioate => LL-2,6-Diaminoheptanedioate  (cytosol)
   Genes: dapF

9. diaminopimelate decarboxylase (DAPDC), EC 4.1.1.20
   meso-2,6-Diaminoheptanedioate + H+ => CO2 + L-Lysine  (cytosol)
   Genes: lysA

10. lysine decarboxylase (LYSDC), EC 4.1.1.18
   H+ + L-Lysine => 1,5-Diaminopentane + CO2  (cytosol)
   Genes: ldcC or cadA

11. L-allo-threonine dehydrogenase (ATHRDHr_f), EC 1.1.1.381
   L-Allo-threonine + Nicotinamide adenine dinucleotide phosphate => L-2-Amino-3-oxobutanoate + H+ + Nicotinamide adenine dinucleotide phosphate - reduced  (cytosol)
   Genes: ydfG

12. L-allo-threonine dehydrogenase (ATHRDHr_b), EC 1.1.1.381
   L-2-Amino-3-oxobutanoate + H+ + Nicotinamide adenine dinucleotide phosphate - reduced => L-Allo-threonine + Nicotinamide adenine dinucleotide phosphate  (cytosol)
   Genes: ydfG

13. L-allo-Threonine Aldolase (THRA2i), EC 4.1.2.5
   L-Allo-threonine => Acetaldehyde + Glycine  (cytosol)
   Genes: glyA or ltaE

14. L-2-amino-3-oxobutanoate decarboxylation (spontaneous) (AOBUTDs), EC 1.1.1.381
   L-2-Amino-3-oxobutanoate + H+ => Aminoacetone + CO2  (cytosol)
   Genes: none (spontaneous)

15. aspartate-semialdehyde dehydrogenase (ASAD_f), EC 1.2.1.11
   L-Aspartate 4-semialdehyde + Nicotinamide adenine dinucleotide phosphate + Phosphate => 4-Phospho-L-aspartate + H+ + Nicotinamide adenine dinucleotide phosphate - reduced  (cytosol)
   Genes: asd

16. aspartate kinase (ASPK_b), EC 2.7.2.4
   4-Phospho-L-aspartate + ADP => L-Aspartate + ATP  (cytosol)
   Genes: thrA or metL or lysC

17. aspartate kinase (ASPK_f), EC 2.7.2.4
   L-Aspartate + ATP => 4-Phospho-L-aspartate + ADP  (cytosol)
   Genes: thrA or metL or lysC

18. aspartate-semialdehyde dehydrogenase (ASAD_b), EC 1.2.1.11
   4-Phospho-L-aspartate + H+ + Nicotinamide adenine dinucleotide phosphate - reduced => L-Aspartate 4-semialdehyde + Nicotinamide adenine dinucleotide phosphate + Phosphate  (cytosol)
   Genes: asd

19. homoserine dehydrogenase (NADPH) (HSDy_b), EC 1.1.1.3
   L-Aspartate 4-semialdehyde + H+ + Nicotinamide adenine dinucleotide phosphate - reduced => L-Homoserine + Nicotinamide adenine dinucleotide phosphate  (cytosol)
   Genes: metL or thrA

20. homoserine kinase (HSK), EC 2.7.1.39
   ATP + L-Homoserine => ADP + H+ + O-Phospho-L-homoserine  (cytosol)
   Genes: thrB

21. threonine synthase (THRS), EC 4.2.3.1
   H2O + O-Phospho-L-homoserine => Phosphate + L-Threonine  (cytosol)
   Genes: thrC

22. Threonine aldolase (THRAi), EC 4.1.2.5
   L-Threonine => Acetaldehyde + Glycine  (cytosol)
   Genes: glyA or ltaE

23. homoserine dehydrogenase (NADPH) (HSDy_f), EC 1.1.1.3
   L-Homoserine + Nicotinamide adenine dinucleotide phosphate => L-Aspartate 4-semialdehyde + H+ + Nicotinamide adenine dinucleotide phosphate - reduced  (cytosol)
   Genes: metL or thrA

Genes: dapA, ydfG, glyA, ltaE, dapD, dapB, asd, thrA, metL, lysC, ldcC, cadA, thrB, dapF, lysA, thrC, dapE, argD